AGORA2 Escherichia coli KTE75: Glycine, serine, alanine, and threonine metabolism
Organism: Escherichia coli KTE75
23 reactions and 41 genes.

- L-aspartate + ATP => 4-Phospho-L-aspartate + ADP in the cytosol. aspartate kinase, irreversible, encoded by 1182682.3.247.peg or 1182682.3.4893.peg or 1182682.3.4982.peg.
- L-Aspartate 4-semialdehyde + NADP+ + phosphate <=> 4-Phospho-L-aspartate + H+ + NADPH in the cytosol. aspartate-semialdehyde dehydrogenase (EC 1.2.1.11), encoded by 1182682.3.2968_2.peg or 1182682.3.4294_2.peg.
- Choline sulfate + H2O => Choline + H+ + sulfate in the cytosol. Choline sulfate sulfohydrolase (EC 3.1.6.6), encoded by A1UM_RS13280.
- Choline + NAD+ => betaine aldehyde + H+ + NADH in the cytosol. choline dehydrogenase (EC 1.1.1.-, 1.1.1.1), encoded by (A1UM_RS24150 or WP_001561499.1) or (A1UM_RS03410 or A1UM_RS12270 or A1UM_RS05010 or WP_001058802.1 or A1UM_RS14015 or A1UM_RS24060 or A1UM_RS26335).
- betaine aldehyde + H2O + NAD+ => glycine betaine + 2 H+ + NADH in the cytosol. betaine-aldehyde dehydrogenase (EC 1.2.1.8), encoded by A1UM_RS24145.
- betaine aldehyde + H2O + NADP+ => glycine betaine + 2 H+ + NADPH in the cytosol. betaine-aldehyde dehydrogenase (EC 1.2.1.8), encoded by A1UM_RS24145.
- L-homoserine + NAD+ <=> L-Aspartate 4-semialdehyde + H+ + NADH in the cytosol. homoserine dehydrogenase (NADH) (EC 1.1.1.3), encoded by 1182682.3.247_1.peg or 1182682.3.4893_1.peg.
- L-homoserine + NADP+ <=> L-Aspartate 4-semialdehyde + H+ + NADPH in the cytosol. homoserine dehydrogenase (NADPH) (EC 1.1.1.3), encoded by 1182682.3.247.peg or 1182682.3.4893.peg.
- ATP + L-homoserine => ADP + H+ + O-phosphonato-L-homoserine(2-) in the cytosol. homoserine kinase (EC 2.7.1.39), encoded by 1182682.3.248_6.peg.
- H2O + O-phosphonato-L-homoserine(2-) => phosphate + L-threonine in the cytosol. Threonine Synthase (EC 4.2.3.1), encoded by 1182682.3.249.peg.
- L-threonine => Acetaldehyde + Glycine in the cytosol. Threonine aldolase, encoded by 1182682.3.1176.peg.
- Glycine + H+ + Lipoylprotein => S-Aminomethyldihydrolipoylprotein + CO2 in the cytosol. glycine-cleavage complex (EC 1.4.4.2), encoded by A1UM_RS17710.
- S-Aminomethyldihydrolipoylprotein + 5,6,7,8-Tetrahydrofolate => Dihydrolipolprotein + 5,10-Methylenetetrahydrofolate + Ammonium in the cytosol. glycine cleavage complex (EC 2.1.2.10), encoded by (A1UM_RS17705 and A1UM_RS17700) or (WP_001028614.1 or A1UM_RS19910).
- Dihydrolipolprotein + NAD+ => H+ + Lipoylprotein + NADH in the cytosol. glycine-cleavage complex (EC 1.8.1.4), encoded by A1UM_RS25010 or (A1UM_RS17710 and A1UM_RS17705) or (A1UM_RS17705 and unknown genes.
- L-serine + 5,6,7,8-Tetrahydrofolate <=> Glycine + H2O + 5,10-Methylenetetrahydrofolate in the cytosol. Glycine Hydroxymethyltransferase, Reversible (EC 2.1.2.1), encoded by 1182682.3.3244.peg.
- Acetyl-CoA + Glycine <=> L-2-amino-3-oxobutanoic acid + CoA in the cytosol. glycine C-acetyltransferase (EC 2.3.1.29), encoded by 1182682.3.3822_5.peg or 1182682.3.4505_4.peg.
- NAD+ + L-threonine => L-2-amino-3-oxobutanoic acid + H+ + NADH in the cytosol. L-threonine dehydrogenase (EC 1.1.1.103), encoded by 1182682.3.4504.peg.
- L-threonine => 2-Oxobutanoate + Ammonium in the cytosol. L-Threonine Deaminase (EC 4.3.1.19), encoded by 1182682.3.3975_2.peg or 1182682.3.4718_3.peg.
- H2O + H+ + O-Carbamoyl-L-serine <=> CO2 + 2 Ammonium + Pyruvate in the cytosol. O-carbamoyl-L-serine ammonia-lyase (decarboxylating; pyruvate-forming), encoded by WP_000626404.1.
- 3-Phospho-D-glycerate + NAD+ <=> 3-phosphonatooxypyruvate(3-) + H+ + NADH in the cytosol. 3-Phospho-D-glycerateNAD+ 2-oxidoreductase (EC 1.1.1.95), encoded by 1182682.3.1450.peg or 1182682.3.3575.peg or 1182682.3.3678.peg.
- 3-phosphonatooxypyruvate(3-) + L-glutamate => 2-Oxoglutarate + O-Phospho-L-serine in the cytosol. Phosphoserine Transaminase (EC 2.6.1.52), encoded by 1182682.3.1255_2.peg.
- H2O + O-Phospho-L-serine => phosphate + L-serine in the cytosol. Phosphoserine Phosphatase (L-Serine) (EC 3.1.3.3), encoded by 1182682.3.227_4.peg.
- D-serine => Ammonium + Pyruvate in the cytosol. d_Serine deaminase (EC 4.3.1.18), encoded by WP_001561793.1 or A1UM_RS20475.

Genes: 1182682.3.2968_2.peg, 1182682.3.4294_2.peg, 1182682.3.247.peg, 1182682.3.4893.peg, 1182682.3.4982.peg, A1UM_RS24145, A1UM_RS24150, WP_001561499.1, A1UM_RS03410, A1UM_RS12270, A1UM_RS05010, WP_001058802.1, A1UM_RS14015, A1UM_RS24060, A1UM_RS26335, A1UM_RS13280, A1UM_RS17710, A1UM_RS17705, A1UM_RS17700, WP_001028614.1, A1UM_RS19910, A1UM_RS25010, 1182682.3.3244.peg, 1182682.3.3822_5.peg, 1182682.3.4505_4.peg, 1182682.3.247_1.peg, 1182682.3.4893_1.peg, 1182682.3.248_6.peg, WP_000626404.1, 1182682.3.1450.peg, 1182682.3.3575.peg, 1182682.3.3678.peg, 1182682.3.1255_2.peg, 1182682.3.227_4.peg, WP_001561793.1, A1UM_RS20475, 1182682.3.1176.peg, 1182682.3.4504.peg, 1182682.3.3975_2.peg, 1182682.3.4718_3.peg, 1182682.3.249.peg